anaerobic energy metabolism (invertebrates, mitochondrial) in Bacteroides thetaiotaomicron
Subsystem of Generated by homology with MetaCyc database (JunGeng/Microbiota-D3), a genome-scale metabolic model of Bacteroides thetaiotaomicron. It holds 7 reactions and 12 genes.

1. fumarase;fumarate hydratase;fumarase C;fumarase A;fumarase B, EC 4.2.1.2
   (S)-malate ⇌ fumarate + H2O  (system)
   Genes: NP_811169.1

2. propionyl-CoA:succinate CoA transferase
   propanoyl-CoA + succinate ⇌ propanoate + succinyl-CoA  (system)
   Genes: NP_812105.1

3. succinyl-CoA synthetase (ADP-forming);succinate-CoA ligase;Succinyl-CoA ligase;succinyl-CoA ligase, EC 6.2.1.5
   ATP + CoA + succinate ⇌ ADP + phosphate + succinyl-CoA  (system)
   Genes: NP_809700.1 or NP_809701.1

4. methylmalonyl-CoA mutase, EC 5.4.99.2
   (R)-methylmalonyl-CoA ⇌ succinyl-CoA  (system)
   Genes: NP_811003.1 or NP_811004.1

5. pyruvate dehydrogenase
   CoA + NAD+ + pyruvate → acetyl-CoA + CO2 + NADH  (system)
   Genes: NP_809222.1 or NP_812098.1

6. propionyl-CoA carboxylase;propionyl CoA carboxylase, EC 6.4.1.3
   ATP + hydrogencarbonate + propanoyl-CoA ⇌ ADP + (S)-methylmalonyl-CoA + H+ + phosphate  (system)
   Genes: NP_810363.1 or NP_810599.1 or NP_810830.1

7. methylmalonyl-CoA epimerase;DL-methylmalonyl-CoA racemase;methylmalonyl CoA epimerase, EC 5.1.99.1
   (R)-methylmalonyl-CoA ⇌ (S)-methylmalonyl-CoA  (system)
   Genes: NP_810598.1

Genes: NP_811169.1, NP_812105.1, NP_809222.1, NP_812098.1, NP_810363.1, NP_810599.1, NP_810830.1, NP_809700.1, NP_809701.1, NP_811003.1, NP_811004.1, NP_810598.1